PS_utrecht_gapfilled_RCH2-larabinose (NJPBioInfoProjects/bf768_final_project_psimiae_database), a genome-scale metabolic model of an organism or community that the file does not name: subsystems with one or two reactions
The model file names no subsystems; reactions are grouped by the subsystem or pathway that their identifiers have in BiGG, VMH, KEGG or MetaCyc, so a group may be only a fragment of its pathway.

1. dihydronicotinamide adenine dinucleotide-coenzyme Q reductase, EC 1.6.5.2, 1.6.5.3, 1.6.5.9
   NADH + H+ + Ubiquinone-8 => NAD + Ubiquinol-8  (cytosol)
   Genes: (PS417_09490 and PS417_00115) or (PS417_03185 and PS417_26280)
Subsystem: aerobic respiration I (cytochrome c)

1. CO2 transporter via diffusion
   CO2 [extracellular space] <=> CO2 [cytosol]
2. Ammonia transport via diffusion
   NH3 [extracellular space] <=> NH3 [cytosol]
   Genes: PS417_08635
Subsystem: Transport, Peroxisomal

1. F(1)-ATPase, EC 7.1.2.2, 3.6.3.14
   4 H+ [extracellular space] + ADP [cytosol] + Phosphate [cytosol] => ATP [cytosol] + 3 H+ [cytosol] + H2O [cytosol]
Subsystem: ATP biosynthesis

1. diphosphate phosphohydrolase, EC 3.6.1.1
   H2O + PPi => 2 Phosphate + H+  (cytosol)
   Genes: PS417_24845
Subsystem: (aminomethyl)phosphonate degradation

1. glutarate-semialdehyde:NAD+ oxidoreductase, EC 1.2.1.20
   H2O + NAD + 5-Oxopentanoate => NADH + 2 H+ + Glutarate  (cytosol)
   Genes: PS417_11170 and PS417_02645 and PS417_07290 and PS417_22085 and PS417_14675 and PS417_17930 and PS417_13035 and PS417_17430 and PS417_27745 and PS417_04200 and PS417_24810 and PS417_16735 and PS417_18205
2. 6-Amino-2-oxohexanoate cyclation
   2-Oxo-6-aminocaproate => H2O + H+ + delta1-Piperideine-2-carboxylate  (cytosol)
Subsystem: Lysine degradation

1. carbamate hydro-lyase, EC 4.2.1.104, 3.5.1.110
   2 H+ + Carbamate => CO2 + NH3  (cytosol)
Subsystem: Nitrogen metabolism

1. ATP:2-amino-4-hydroxy-6-hydroxymethyl-7,8-dihydropteridine 6'-pyrophosphotransferase, EC 2.7.6.3
   ATP + 6-hydroxymethyl dihydropterin => AMP + H+ + 2-Amino-4-hydroxy-6-hydroxymethyl-7-8-dihydropteridinediphosphate  (cytosol)
   Genes: PS417_23905 and PS417_25850
2. 2-Amino-4-hydroxy-6-(erythro-1,2,3-trihydroxypropyl) dihydropteridine triphosphate phosphohydrolase (alkaline optimum), EC 3.1.3.1
   3 H2O + 7,8-Dihydroneopterin 3'-triphosphate => 3 Phosphate + 3 H+ + Dihydroneopterin  (cytosol)
   Genes: PS417_09165 and PS417_11310 and PS417_03980
Subsystem: Folate biosynthesis

1. rxn02989
   2-Amino-3-carboxymuconate semialdehyde => H2O + Quinolinate  (cytosol)
2. L-tryptophan indole-lyase (deaminating; pyruvate-forming), EC 4.1.99.1
   NH3 + indol + Pyruvate => H2O + L-Tryptophan  (cytosol)
Subsystem: Tryptophan metabolism

1. Transport of a-ketoglutarate, extracellular, EC 2.A.1.6.-
   2-Oxoglutarate [extracellular space] + H+ [extracellular space] <=> 2-Oxoglutarate [cytosol] + H+ [cytosol]
   Genes: PS417_06725
Subsystem: Transport, Nuclear

1. arsenite transporter via uniport
   Arsenite [cytosol] <=> Arsenite [extracellular space]
   Genes: PS417_14170
Subsystem: arsenic detoxification (mammals)

1. acyl-[acyl-carrier-protein] synthetase  (n-C10:0), EC 6.2.1.20
   ATP + Decanoate + ACP => PPi + AMP + H+ + Decanoyl-ACP  (cytosol)
   Genes: PS417_24515 and PS417_02105 and PS417_02110 and PS417_21435
Subsystem: 9-decynoate biosynthesis

1. L-alanyl-gamma-glutamate epimerase, EC 5.1.1.-, 5.1.1.20
   L-alanine-D-glutamate <=> L-alanine-L-glutamate  (cytosol)
   Genes: PS417_13320
Subsystem: muropeptide degradation

1. rxn45996_c0, EC 4.6.1.17
   H2O + (8S)-3',8-cyclo-7,8-dihydroguanosine 5'-triphosphate <=> PPi + 8-amino-2,12,12-trihydroxy-4,4a,5a,6,9,10,11,11a,12,12a-decahydro-[1,3,2]dioxaphosphinino[4',5':5,6]pyrano[3,2-g]pteridine 2-oxide  (cytosol)
   Genes: PS417_04865
Subsystem: molybdenum cofactor biosynthesis

1. RXN-8243
   H2O2 + 2-Oxo-6-aminocaproate => H2O + CO2 + 5-Aminopentanoate  (cytosol)
Subsystem: L-lysine degradation VII

1. 3-oxo-glutaryl-[acp] methyl ester synthase
   Malonyl-acyl-carrierprotein- + Malonyl-acp-methyl-ester <=> CO2 + ACP + 3-Ketoglutaryl-ACP-methyl-ester  (cytosol)
   Genes: PS417_13680 and PS417_02045 and PS417_02030 and PS417_21430 and PS417_08975 and PS417_02120 and PS417_20570
2. RXN-11479, EC 2.3.1.41
   Malonyl-acyl-carrierprotein- + Glutaryl-ACP-methyl-esters => CO2 + ACP + 3-Ketopimeloyl-ACP-methyl-esters  (cytosol)
   Genes: PS417_13680 and PS417_02045 and PS417_02030 and PS417_21430 and PS417_08975 and PS417_02120 and PS417_20570
Subsystem: biotin biosynthesis I

1. L-lysine transport out via proton antiport reversible
   L-Lysine [cytosol] + H+ [extracellular space] <=> L-Lysine [extracellular space] + H+ [cytosol]
2. Branched chain amino acid:H+ symporter (Leucine)
   L-Leucine [extracellular space] + H+ [extracellular space] <=> H+ [cytosol] + L-Leucine [cytosol]
Subsystem: Transport, Vacuolar

1. Fe2+:NAD+ oxidoreductase, EC 1.16.1.7
   NAD + 2 Fe2+ + H+ <=> 2 fe3 + NADH  (cytosol)
Subsystem: iron reduction and absorption

1. ATP:thiamine diphosphotransferase, EC 2.7.6.2
   ATP + Thiamin => AMP + TPP + H+  (cytosol)
Subsystem: Thiamine metabolism

1. 2-succinyl-6-hydroxy-2,4-cyclohexadiene-1-carboxylate synthase
   Isochorismate + 4-Oxobutanoate => SHCHC + Pyruvate  (cytosol)
Subsystem: Cofactor Metabolism

1. adenylate kinase (Inorganic triphosphate)
   AMP + Triphosphate => ADP + PPi  (cytosol)
Subsystem: Nucleotide Metabolism

1. 3-isopropylmalate dehydrogenase
   NAD + 2-Isopropylmalate => 4MOP + CO2 + NADH  (cytosol)
Subsystem: Valine, leucine, and isoleucine metabolism

1. 2-Aminoacrylate aminohydrolase, EC 4.3.1.17
   NH3 + Pyruvate => Dehydroalanine + H2O  (cytosol)
Subsystem: alliin metabolism

1. phosphate:oxaloacetate carboxy-lyase (adding phosphate;phosphoenolpyruvate-forming), EC 4.1.1.31
   H2O + Phosphoenolpyruvate + CO2 => Oxaloacetate + H+ + Phosphate  (cytosol)
2. (S)-lactate acetaldehyde-lyase (formate-forming), EC 4.1.2.36
   L-Lactate => Acetaldehyde + Formate  (cytosol)
Subsystem: Pyruvate metabolism

1. glycerol:NAD+ 2-oxidoreductase, EC 1.1.1.6
   Glycerone + H+ + NADH => NAD + Glycerol  (cytosol)
Subsystem: Glycerolipid metabolism

1. ribose 1,5-bisphosphate isomerase, EC 5.3.1.29
   D-Ribulose 1,5-bisphosphate + 2 H+ => Ribose 1,5-bisphosphate  (cytosol)
Subsystem: nucleoside and nucleotide degradation (archaea)

1. 1,4-dihydroxy-2-naphthoate octaprenyltransferase, EC 2.5.1.74
   Farnesylfarnesylgeraniol + 1-4-Dihydroxy-2-naphthoate => CO2 + 2-Demethylmenaquinol 8 + PPi  (cytosol)
Subsystem: superpathway of chorismate metabolism

1. ketol-acid reductoisomerase (2-Acetolactate), EC 1.1.1.86
   H+ + NADPH + 2-Aceto-2-hydroxybutanoate => 2,3-Dihydroxy-3-methylvalerate + NADP  (cytosol)
Subsystem: superpathway of branched chain amino acid biosynthesis

1. ATP:NADH 2'-phosphotransferase, EC 2.7.1.86
   NADH + ATP => ADP + NADPH + H+  (cytosol)
Subsystem: NAD/NADH phosphorylation and dephosphorylation

1. 3-Oxopropanoate:NAD+ oxidoreductase (decarboxylating, CoA-acetylating), EC 1.2.1.18, 1.2.1.27
   CO2 + Acetyl-CoA + NADH => 3-Oxopropanoate + NAD + CoA  (cytosol)
2. L-Alanine:3-oxopropanoate aminotransferase, EC 2.6.1.18
   3-Oxopropanoate + L-Alanine => Pyruvate + beta-Alanine  (cytosol)
Subsystem: beta-Alanine metabolism

1. heptosyltransferase I (LPS core synthesis), EC 2.4.-.-
   3 H+ + kdo2-lipid a + ADP-L-glycero-D-manno-heptose => heptosyl-kdo2-lipidA + ADP  (cytosol)
2. heptosyltransferase II (LPS core synthesis), EC 2.-.-.-
   heptosyl-kdo2-lipidA + ADP-L-glycero-D-manno-heptose => heptosyl-heptosyl-kdo2-lipidA + ADP  (cytosol)
Subsystem: Lipid A-core biosynthesis (E. coli K-12)

1. D-arabinose-5-phosphate aldose-ketose-isomerase, EC 5.3.1.13
   D-Ribulose5-phosphate => D-Arabinose5-phosphate  (cytosol)
Subsystem: superpathway of (Kdo)2-lipid A biosynthesis

1. L-leucine:NAD+ oxidoreductase(deaminating), EC 1.4.1.9
   4MOP + H+ + NADH + NH3 => NAD + H2O + L-Leucine  (cytosol)
2. L-Valine:NAD+ oxidoreductase(deaminating), EC 1.4.1.-, 1.4.1.23, 1.4.1.9
   NH3 + NADH + H+ + 3-Methyl-2-oxobutanoate => H2O + NAD + L-Valine  (cytosol)
Subsystem: Valine, leucine and isoleucine degradation

1. D-AlanineD-Alanine ligase (ADP-forming), EC 6.3.2.4
   ATP + 2 D-Alanine => Ala-Ala + H+ + ADP + Phosphate  (cytosol)
Subsystem: D-Alanine metabolism

1. S-adenosylmethione:2-demethylmenaquinone methyltransferase
   S-Adenosyl-L-methionine + 2-Demethylmenaquinone 8 => S-Adenosyl-homocysteine + H+ + Menaquinone 8  (cytosol)
2. protoporphyrinogen oxidase (anaerobic), EC 1.3.3.4
   ProtoporphyrinogenIX + 3 Fumarate => 3 Succinate + Protoporphyrin  (cytosol)
Subsystem: Cofactor and Prosthetic Group Biosynthesis

1. L-Aspartate-4-semialdehyde hydro-lyase (adding pyruvate and cyclizing), EC 4.2.1.52
   Pyruvate + L-Aspartate4-semialdehyde => 2 H2O + Dihydrodipicolinate + H+  (cytosol)
Subsystem: L-lysine biosynthesis I

1. L-phenylalanine:NAD+ oxidoreductase (deaminating), EC 1.4.1.20
   Phenylpyruvate + NADH + NH3 + H+ => H2O + NAD + L-Phenylalanine  (cytosol)
Subsystem: Phenylalanine metabolism

1. ATP:riboflavin 5'-phosphotransferase, EC 2.7.1.26
   ATP + Riboflavin => ADP + H+ + FMN  (cytosol)
2. FAD nucleotidohydrolase, EC 3.6.1.18, 3.6.1.9
   2 H+ + FMN + AMP => FAD + H2O  (cytosol)
Subsystem: Riboflavin metabolism

1. Pyridoxal 5-phosphate synthase
   L-Glutamine + Glyceraldehyde3-phosphate + D-Ribulose5-phosphate => 3 H2O + Phosphate + L-Glutamate + Pyridoxal phosphate + H+  (cytosol)
Subsystem: Vitamin B6 metabolism

1. diaminopimelate dehydrogenase
   NH3 + NADPH + 2 H+ + tetrahydrodipicolinate => NADP + meso-2,6-Diaminopimelate  (cytosol)
Subsystem: Threonine and Lysine Metabolism

1. potassium transport out via proton antiport, EC 2.A.37.-.-
   H+ [cytosol] + K+ [extracellular space] => H+ [extracellular space] + K+ [cytosol]
Subsystem: Channel-type facilitator

1. D-Amino acid dehydrogenase, EC 1.4.99.1
   NH3 + FADH2 + Pyruvate => H+ + D-Alanine + H2O + FAD  (cytosol)
Subsystem: Alanine and Aspartate Metabolism

1. hexadecenoyl-coa cis-trans isomerization, EC 5.3.3.8
   Hexadecenoyl-CoA => H+ + (2E)-Hexadecenoyl-CoA  (cytosol)
Subsystem: Fatty acid oxidation

1. Sucrose 6-phosphate fructohydrolase, EC 3.2.1.26
   6-Phosphosucrose + H2O => D-Fructose + D-glucose-6-phosphate  (cytosol)
Subsystem: Starch and sucrose metabolism

1. L-Glutamate:ferredoxin oxidoreductase (transaminating), EC 1.4.7.1
   2 L-Glutamate + 2 Oxidizedferredoxin => 2-Oxoglutarate + 2 Reducedferredoxin + L-Glutamine + 2 H+  (cytosol)
Subsystem: Glyoxylate and dicarboxylate metabolism

1. ATP:Sedoheptulose 7-phosphate 1-phosphotransferase, EC 2.7.1.11
   ATP + Sedoheptulose7-phosphate => H+ + Sedoheptulose 1,7-bisphosphate + ADP  (cytosol)
Subsystem: sedoheptulose bisphosphate bypass